Microbial metabolism in diverse environments - Vibrio ziniensis (part 2 of 2)
KEGG pathway vzi01120
Organism: Vibrio ziniensis (Prokaryotes > Bacteria > other Gammaproteobacteria > Vibrio)
The steps and any description are KEGG's general ones. This genome's genes are matched to them by orthology.
Only part of this genome's gene assignments is listed here.

[Further reactions]
  2-Oxoglutarate <=> Succinyl-CoA. 2-Oxoglutarate + CoA + NAD+ <=> Succinyl-CoA + CO2 + NADH + H+ (R08549, EC 1.2.1.105). Catalysed by 2-oxoglutarate dehydrogenase E1 component: sucA (G5S32_10405); dihydrolipoyl dehydrogenase: lpdA; 2-oxoglutarate dehydrogenase E2 component (dihydrolipoamide succinyltransferase): odhB (G5S32_10400).
  4-Aminobutanoate <=> Succinate semialdehyde. 4-Aminobutanoate + 2-Oxoglutarate <=> Succinate semialdehyde + L-Glutamate (R01648, EC 2.6.1.19). Catalysed by 4-aminobutyrate aminotransferase / (S)-3-amino-2-methylpropionate transaminase / 5-aminovalerate transaminase: gabT.
  L-Glutamate <=> L-Glutamyl-tRNA(Glu). tRNA(Glu) + L-Glutamate + ATP <=> L-Glutamyl-tRNA(Glu) + Diphosphate + AMP (R05578, EC 6.1.1.17). Catalysed by glutamyl-tRNA synthetase: gltX (G5S32_11055).
  L-Glutamyl-tRNA(Glu) <=> (S)-4-Amino-5-oxopentanoate. L-Glutamyl-tRNA(Glu) + NADPH + H+ <=> (S)-4-Amino-5-oxopentanoate + tRNA(Glu) + NADP+ (R04109, EC 1.2.1.70). Catalysed by glutamyl-tRNA reductase: hemA (G5S32_10815).
  (S)-4-Amino-5-oxopentanoate <=> 5-Aminolevulinate. 5-Aminolevulinate <=> (S)-4-Amino-5-oxopentanoate (R02272, EC 5.4.3.8). Catalysed by glutamate-1-semialdehyde 2,1-aminomutase: hemL (G5S32_02610).
  5-Aminolevulinate <=> Porphobilinogen. 2 5-Aminolevulinate <=> Porphobilinogen + 2 H2O (R00036, EC 4.2.1.24). Catalysed by porphobilinogen synthase: hemB (G5S32_14435).
  Porphobilinogen <=> Hydroxymethylbilane. 4 Porphobilinogen + H2O <=> Hydroxymethylbilane + 4 Ammonia (R00084, EC 2.5.1.61). Catalysed by hydroxymethylbilane synthase: hemC (G5S32_14370).
  Hydroxymethylbilane <=> Uroporphyrinogen III. Hydroxymethylbilane <=> Uroporphyrinogen III + H2O (R03165, EC 4.2.1.75). Catalysed by uroporphyrinogen-III synthase: G5S32_14375.
  Uroporphyrinogen III <=> Precorrin 2. 2 S-Adenosyl-L-methionine + Uroporphyrinogen III <=> 2 S-Adenosyl-L-homocysteine + Precorrin 2 (R03194, EC 2.1.1.107). Catalysed by uroporphyrin-III C-methyltransferase: cobA (G5S32_01525), cobA (G5S32_07760), cobA (G5S32_09160), cobA (G5S32_21345).
  Isocitrate <=> Glyoxylate. Isocitrate <=> Succinate + Glyoxylate (R00479, EC 4.1.3.1). Catalysed by isocitrate/methylisocitrate lyase: aceA.
  3-Phospho-D-glycerate <=> 3-Phosphonooxypyruvate. 3-Phospho-D-glycerate + NAD+ <=> 3-Phosphonooxypyruvate + NADH + H+ (R01513, EC 1.1.1.95). Catalysed by D-3-phosphoglycerate dehydrogenase / 2-oxoglutarate reductase: serA (G5S32_02100), G5S32_15410, G5S32_15635.
  Glutaconyl-1-CoA <=> Crotonoyl-CoA. Glutaconyl-1-CoA <=> Crotonoyl-CoA + CO2 (R03028, EC 1.3.8.6, 7.2.4.5). Catalysed by carboxybiotin decarboxylase: G5S32_08645, G5S32_12130.
  L-Serine <=> O-Acetyl-L-serine. L-Serine + Acetyl-CoA <=> O-Acetyl-L-serine + CoA (R00586, EC 2.3.1.30). Catalysed by serine O-acetyltransferase: cysE (G5S32_01120).
  Hydrogen sulfide + O-Acetyl-L-serine <=> Acetate + L-Cysteine. O-Acetyl-L-serine + Hydrogen sulfide <=> L-Cysteine + Acetate (R00897, EC 2.5.1.47). Catalysed by cysteine synthase: cysK (G5S32_03980).
  2-Phospho-D-glycerate <=> 3-Phospho-D-glycerate (R01518, EC 5.4.2.12). Catalysed by 2,3-bisphosphoglycerate-independent phosphoglycerate mutase: gpmM (G5S32_13470).
  alpha-D-Glucose 6-phosphate <=> beta-D-Fructose 6-phosphate (R02740, EC 5.3.1.9). Catalysed by glucose-6-phosphate isomerase: pgi.
  4-Hydroxybenzoate <=> Phenol. 4-Hydroxybenzoate <=> Phenol + CO2 (R01238, EC 4.1.1.61). Catalysed by flavin prenyltransferase: G5S32_01625.
  3,4-Dihydroxybenzoate <=> 4-Carboxy-2-hydroxymuconate semialdehyde. 3,4-Dihydroxybenzoate + Oxygen <=> 4-Carboxy-2-hydroxymuconate semialdehyde (R01632, EC 1.13.11.8). Catalysed by protocatechuate 4,5-dioxygenase, alpha chain: G5S32_20195; protocatechuate 4,5-dioxygenase, beta chain: G5S32_20190.
  Formate <=> CO2. Formate + NAD+ <=> H+ + CO2 + NADH (R00519, EC 1.17.1.9). Catalysed by formate dehydrogenase subunit gamma: G5S32_07240.
  4-Hydroxybenzoate <=> 3,4-Dihydroxybenzoate. 4-Hydroxybenzoate + Oxygen + NADPH + H+ <=> 3,4-Dihydroxybenzoate + NADP+ + H2O (R01298, EC 1.14.13.2). Catalysed by p-hydroxybenzoate 3-monooxygenase: pobA (G5S32_20250).
  S-Formylglutathione <=> Formate. S-Formylglutathione + H2O <=> Formate + Glutathione (R00527, EC 3.1.2.12). Catalysed by S-formylglutathione hydrolase: fghA (G5S32_03605).
  2-Dehydro-3-deoxy-D-gluconate <=> (4S)-4,6-Dihydroxy-2,5-dioxohexanoate. 2-Dehydro-3-deoxy-D-gluconate + NAD+ <=> (4S)-4,6-Dihydroxy-2,5-dioxohexanoate + NADH + H+ (R01542, EC 1.1.1.127). Catalysed by 2-dehydro-3-deoxy-D-gluconate 5-dehydrogenase: kduD (G5S32_06295).
  2-Hydroxy-5-carboxymethylmuconate semialdehyde <=> 5-Carboxymethyl-2-hydroxymuconate. 2-Hydroxy-5-carboxymethylmuconate semialdehyde + NADP+ + H2O <=> 5-Carboxymethyl-2-hydroxymuconate + NADPH + H+ (R04419, EC 1.1.1.312). Catalysed by 2-hydroxy-4-carboxymuconate semialdehyde hemiacetal dehydrogenase: G5S32_20230.
  3-Hydroxypimeloyl-CoA <=> 3-Oxopimeloyl-CoA. 3-Hydroxypimeloyl-CoA + NAD+ <=> 3-Oxopimeloyl-CoA + NADH + H+ (R05305, EC 1.1.1.35). Catalysed by 3-hydroxyacyl-CoA dehydrogenase / enoyl-CoA hydratase / 3-hydroxybutyryl-CoA epimerase: fadJ; 3-hydroxyacyl-CoA dehydrogenase / enoyl-CoA hydratase / 3-hydroxybutyryl-CoA epimerase / enoyl-CoA isomerase: fadB.
  3-Oxopimeloyl-CoA <=> Glutaryl-CoA. 3-Oxopimeloyl-CoA + CoA <=> Glutaryl-CoA + Acetyl-CoA (R05586, EC 2.3.1.16). Catalysed by acetyl-CoA acyltransferase: fadI, fadA.
  Xanthine <=> Urate. Xanthine + NAD+ + H2O <=> Urate + NADH + H+ (R02103, EC 1.17.1.4). Catalysed by xanthine dehydrogenase small subunit: xdhA (G5S32_06460); xanthine dehydrogenase large subunit: xdhB (G5S32_06455).
  5-Hydroxyisourate <=> 5-Hydroxy-2-oxo-4-ureido-2,5-dihydro-1H-imidazole-5-carboxylate. 5-Hydroxyisourate + H2O <=> 5-Hydroxy-2-oxo-4-ureido-2,5-dihydro-1H-imidazole-5-carboxylate (R06601, EC 3.5.2.17). Catalysed by 5-hydroxyisourate hydrolase: uraH (G5S32_06440).
  5-Hydroxy-2-oxo-4-ureido-2,5-dihydro-1H-imidazole-5-carboxylate <=> (S)-Allantoin. 5-Hydroxy-2-oxo-4-ureido-2,5-dihydro-1H-imidazole-5-carboxylate <=> (S)-Allantoin + CO2 (R06604, EC 4.1.1.97). Catalysed by 2-oxo-4-hydroxy-4-carboxy-5-ureidoimidazoline decarboxylase: uraD (G5S32_06445).
  (S)-Allantoin <=> Allantoate. (S)-Allantoin + H2O <=> Allantoate (R02425, EC 3.5.2.5). Catalysed by allantoinase: puuE (G5S32_06315).
  Urea <=> HCO3- + Ammonia. Urea + 2 H2O <=> HCO3- + 2 Ammonia (R13420, EC 3.5.1.5). Catalysed by urease subunit alpha: ureC (G5S32_20965); urease subunit beta: G5S32_20970; urease subunit gamma: ureA (G5S32_20975).
  Ammonia <=> L-Glutamine. ATP + L-Glutamate + Ammonia <=> ADP + Orthophosphate + L-Glutamine (R00253, EC 6.3.1.2). Catalysed by glutamine synthetase: glnA (G5S32_00650).
  Dimethyl sulfide <=> Dimethyl sulfoxide. Dimethyl sulfide + Menaquinone + H2O <=> Dimethyl sulfoxide + Menaquinol (R09501, EC 1.8.5.3). Catalysed by anaerobic dimethyl sulfoxide reductase subunit B: dmsB (G5S32_21180); anaerobic dimethyl sulfoxide reductase subunit C: G5S32_21175.
  Acrylic acid <=> Acrylamide. Acrylic acid + Ammonia <=> Acrylamide + H2O (R05551, EC 3.5.1.4). Catalysed by amidase: G5S32_06330.
  3'-Phosphoadenylyl sulfate <=> Adenylyl sulfate. 3'-Phosphoadenylyl sulfate + H2O <=> Adenylyl sulfate + Orthophosphate (R00508, EC 3.1.3.7). Catalysed by 3'(2'), 5'-bisphosphate nucleotidase: cysQ (G5S32_00755).
  O-Succinyl-L-homoserine + Hydrogen sulfide <=> L-Homocysteine + Succinate (R01288, EC 2.5.1.48). Catalysed by cystathionine gamma-synthase: G5S32_00940.
  Nitrogen <=> Ammonia. 16 ATP + Nitrogen + 8 Reduced ferredoxin + 8 H+ + 16 H2O <=> 16 Orthophosphate + 16 ADP + 8 Oxidized ferredoxin + 2 Ammonia + Hydrogen (R05185, EC 1.18.6.1). Catalysed by nitrogenase molybdenum-iron protein alpha chain: nifD; nitrogenase iron protein NifH: nifH; nitrogenase molybdenum-iron protein beta chain: nifK.
  Thiosulfate <=> Sulfite. Thiosulfate + Cyanide ion <=> Sulfite + Thiocyanate (R01931, EC 2.8.1.1). Catalysed by thiosulfate sulfurtransferase: glpE (G5S32_00505).
  Parapyruvate <=> Pyruvate. Parapyruvate <=> 2 Pyruvate (R00008, EC 4.1.3.17). Catalysed by 4-hydroxy-4-methyl-2-oxoglutarate aldolase: ligK (G5S32_20210).
  D-Glucose 1-phosphate <=> UDP-glucose. UTP + D-Glucose 1-phosphate <=> Diphosphate + UDP-glucose (R00289, EC 2.7.7.9). Catalysed by UTP--glucose-1-phosphate uridylyltransferase: galU (G5S32_13025).
  4-Carboxy-4-hydroxy-2-oxoadipate <=> Pyruvate + Oxaloacetate. 4-Carboxy-4-hydroxy-2-oxoadipate <=> Oxaloacetate + Pyruvate (R00350, EC 4.1.3.17). Catalysed by 4-hydroxy-4-methyl-2-oxoglutarate aldolase: ligK.
  O-Phospho-L-serine <=> L-Serine. O-Phospho-L-serine + H2O <=> L-Serine + Orthophosphate (R00582, EC 3.1.3.3). Catalysed by phosphoserine phosphatase: serB (G5S32_11685).
  Ethanol <=> Acetaldehyde. Ethanol + NAD+ <=> Acetaldehyde + NADH + H+ (R00754, EC 1.1.1.1). Catalysed by acetaldehyde dehydrogenase / alcohol dehydrogenase: adhE.
  D-Fructose 1-phosphate <=> Glycerone phosphate. D-Fructose 1-phosphate <=> Glycerone phosphate + D-Glyceraldehyde (R02568, EC 4.1.2.13). Catalysed by fructose-bisphosphate aldolase, class II: fbaA.
  alpha-D-Glucose <=> beta-D-Glucose (R01602, EC 5.1.3.3). Catalysed by aldose 1-epimerase: galM (G5S32_02850).
  D-Glucose 1-phosphate <=> alpha-D-Glucose 6-phosphate (R00959, EC 5.4.2.2). Catalysed by phosphoglucomutase: pgm (G5S32_10445).
  Butanal <=> Butanoyl-CoA. Butanal + CoA + NAD+ <=> Butanoyl-CoA + NADH + H+ (R01172, EC 1.2.1.10). Catalysed by acetaldehyde dehydrogenase / alcohol dehydrogenase: adhE.
  Butanoyl-CoA <=> Crotonoyl-CoA. Butanoyl-CoA + NAD+ <=> Crotonoyl-CoA + NADH + H+ (R01171, EC 1.3.1.44). Catalysed by enoyl-[acyl-carrier protein] reductase / trans-2-enoyl-CoA reductase (NAD+): G5S32_05050, G5S32_19415.
  Benzoyl phosphate <=> Benzoate. Benzoyl phosphate + H2O <=> Benzoate + Orthophosphate (R01421, EC 3.6.1.7). Catalysed by acylphosphatase: yccX (G5S32_06735).
  D-Glucuronate <=> D-Fructuronate (R01482, EC 5.3.1.12). Catalysed by glucuronate isomerase: uxaC.
  Pyridoxamine <=> Pyridoxal. Pyridoxamine + H2O + Oxygen <=> Pyridoxal + Ammonia + Hydrogen peroxide (R01710, EC 1.4.3.5). Catalysed by pyridoxamine 5'-phosphate oxidase: pdxH (G5S32_16985).
  Pyridoxine <=> Pyridoxal. Pyridoxine + Oxygen <=> Pyridoxal + Hydrogen peroxide (R01711, EC 1.4.3.5). Catalysed by pyridoxamine 5'-phosphate oxidase: pdxH.
  L-Homoserine <=> O-Phospho-L-homoserine. ATP + L-Homoserine <=> ADP + O-Phospho-L-homoserine (R01771, EC 2.7.1.39). Catalysed by homoserine kinase: thrB (G5S32_11790).
  O-Phospho-L-homoserine <=> L-Threonine. O-Phospho-L-homoserine + H2O <=> L-Threonine + Orthophosphate (R01466, EC 4.2.3.1). Catalysed by threonine synthase: thrC (G5S32_11785).
  L-Threonine <=> Glycine. L-Threonine <=> Glycine + Acetaldehyde (R00751, EC 4.1.2.48). Catalysed by threonine aldolase: ltaE (G5S32_20600).
  L-Homoserine <=> L-Aspartate 4-semialdehyde. L-Homoserine + NAD+ <=> L-Aspartate 4-semialdehyde + NADH + H+ (R01773, EC 1.1.1.3). Catalysed by bifunctional aspartokinase / homoserine dehydrogenase 1: thrA.
  L-Homoserine <=> L-Aspartate 4-semialdehyde. L-Homoserine + NADP+ <=> L-Aspartate 4-semialdehyde + NADPH + H+ (R01775, EC 1.1.1.3). Catalysed by bifunctional aspartokinase / homoserine dehydrogenase 1: thrA.
  L-Homoserine <=> O-Succinyl-L-homoserine. Succinyl-CoA + L-Homoserine <=> CoA + O-Succinyl-L-homoserine (R01777, EC 2.3.1.46). Catalysed by homoserine O-succinyltransferase/O-acetyltransferase: metA (G5S32_06130).
  Pectin <=> Pectate. Pectin + n H2O <=> n Methanol + Pectate (R02362, EC 3.1.1.11). Catalysed by pectinesterase: G5S32_16340.
  Pectate <=> 4-(4-Deoxy-alpha-D-gluc-4-enuronosyl)-D-galacturonate. Pectate <=> 4-(4-Deoxy-alpha-D-gluc-4-enuronosyl)-D-galacturonate + Pectate (R02361, EC 4.2.2.2, 4.2.2.9). Catalysed by pectate lyase: G5S32_01035, G5S32_04435; pectate disaccharide-lyase: G5S32_19215.
  4-(4-Deoxy-alpha-D-gluc-4-enuronosyl)-D-galacturonate <=> 5-Dehydro-4-deoxy-D-glucuronate. 4-(4-Deoxy-alpha-D-gluc-4-enuronosyl)-D-galacturonate <=> 2 5-Dehydro-4-deoxy-D-glucuronate (R04382, EC 4.2.2.6). Catalysed by oligogalacturonide lyase: G5S32_19200.
  L-Rhamnose <=> L-Rhamnulose (R02437, EC 5.3.1.14). Catalysed by L-rhamnose isomerase: G5S32_14600.
  L-Rhamnulose <=> L-Rhamnulose 1-phosphate. ATP + L-Rhamnulose <=> ADP + L-Rhamnulose 1-phosphate (R03014, EC 2.7.1.5). Catalysed by rhamnulokinase: rhaB (G5S32_14595).
  L-Rhamnulose 1-phosphate <=> (S)-Lactaldehyde + Glycerone phosphate. L-Rhamnulose 1-phosphate <=> Glycerone phosphate + (S)-Lactaldehyde (R02263, EC 4.1.2.19). Catalysed by rhamnulose-1-phosphate aldolase: rhaD (G5S32_14605).
  (S)-Lactate <=> Pyruvate. (S)-Lactate + NAD+ <=> Pyruvate + NADH + H+ (R00703, EC 1.1.1.27). Catalysed by L-lactate dehydrogenase: G5S32_07425.
  N-Succinyl-LL-2,6-diaminoheptanedioate <=> LL-2,6-Diaminoheptanedioate. N-Succinyl-LL-2,6-diaminoheptanedioate + H2O <=> Succinate + LL-2,6-Diaminoheptanedioate (R02734, EC 3.5.1.18). Catalysed by succinyl-diaminopimelate desuccinylase: dapE (G5S32_10700).
  LL-2,6-Diaminoheptanedioate <=> meso-2,6-Diaminoheptanedioate (R02735, EC 5.1.1.7). Catalysed by diaminopimelate epimerase: dapF (G5S32_14330).
  meso-2,6-Diaminoheptanedioate <=> L-Lysine. meso-2,6-Diaminoheptanedioate <=> L-Lysine + CO2 (R00451, EC 4.1.1.20). Catalysed by diaminopimelate decarboxylase: lysA (G5S32_14335).
  D-Fructose <=> D-Fructose 1-phosphate. Protein N(pi)-phospho-L-histidine + D-Fructose <=> Protein histidine + D-Fructose 1-phosphate (R03232, EC 2.7.1.202). Catalysed by fructose PTS system EIIBC or EIIC component: fruA (G5S32_15330).
  2-Carboxy-2,5-dihydro-5-oxofuran-2-acetate <=> 3-Carboxy-cis,cis-muconate (R03307, EC 5.5.1.2). Catalysed by 3-carboxy-cis,cis-muconate cycloisomerase: G5S32_18215.
  7-Methyl-3-oxo-6-octenoyl-CoA <=> 5-Methylhex-4-enoyl-CoA + Acetyl-CoA. 7-Methyl-3-oxo-6-octenoyl-CoA + CoA <=> 5-Methylhex-4-enoyl-CoA + Acetyl-CoA (R08091, EC 2.3.1.16). Catalysed by acetyl-CoA acyltransferase: fadI, fadA.
  (2E)-5-Methylhexa-2,4-dienoyl-CoA <=> 3-Hydroxy-5-methylhex-4-enoyl-CoA. (2E)-5-Methylhexa-2,4-dienoyl-CoA + H2O <=> 3-Hydroxy-5-methylhex-4-enoyl-CoA (R08093, EC 4.2.1.17). Catalysed by 3-hydroxyacyl-CoA dehydrogenase / enoyl-CoA hydratase / 3-hydroxybutyryl-CoA epimerase: fadJ; 3-hydroxyacyl-CoA dehydrogenase / enoyl-CoA hydratase / 3-hydroxybutyryl-CoA epimerase / enoyl-CoA isomerase: fadB.
  3-Hydroxy-5-methylhex-4-enoyl-CoA <=> 5-Methyl-3-oxo-4-hexenoyl-CoA. 3-Hydroxy-5-methylhex-4-enoyl-CoA + NAD+ <=> 5-Methyl-3-oxo-4-hexenoyl-CoA + NADH + H+ (R08094, EC 1.1.1.35). Catalysed by 3-hydroxyacyl-CoA dehydrogenase / enoyl-CoA hydratase / 3-hydroxybutyryl-CoA epimerase: fadJ; 3-hydroxyacyl-CoA dehydrogenase / enoyl-CoA hydratase / 3-hydroxybutyryl-CoA epimerase / enoyl-CoA isomerase: fadB.
  5-Methyl-3-oxo-4-hexenoyl-CoA <=> 3-Methylcrotonyl-CoA. 5-Methyl-3-oxo-4-hexenoyl-CoA + CoA <=> 3-Methylcrotonyl-CoA + Acetyl-CoA (R08095, EC 2.3.1.16). Catalysed by acetyl-CoA acyltransferase: fadI, fadA.
  O-Phospho-L-serine <=> 3-Phosphonooxypyruvate. O-Phospho-L-serine + 2-Oxoglutarate <=> 3-Phosphonooxypyruvate + L-Glutamate (R04173, EC 2.6.1.52). Catalysed by phosphoserine aminotransferase: serC (G5S32_05120).
  2,3,4,5-Tetrahydrodipicolinate <=> (2S,4S)-4-Hydroxy-2,3,4,5-tetrahydrodipicolinate. 2,3,4,5-Tetrahydrodipicolinate + NAD+ + H2O <=> (2S,4S)-4-Hydroxy-2,3,4,5-tetrahydrodipicolinate + NADH + H+ (R04198, EC 1.17.1.8). Catalysed by 4-hydroxy-tetrahydrodipicolinate reductase: dapB (G5S32_11895).
  2,3,4,5-Tetrahydrodipicolinate <=> (2S,4S)-4-Hydroxy-2,3,4,5-tetrahydrodipicolinate. 2,3,4,5-Tetrahydrodipicolinate + NADP+ + H2O <=> (2S,4S)-4-Hydroxy-2,3,4,5-tetrahydrodipicolinate + NADPH + H+ (R04199, EC 1.17.1.8). Catalysed by 4-hydroxy-tetrahydrodipicolinate reductase: dapB.
  2-Hydroxy-2-hydropyrone-4,6-dicarboxylate <=> 2-Pyrone-4,6-dicarboxylate. 2-Hydroxy-2-hydropyrone-4,6-dicarboxylate + NAD+ <=> 2-Pyrone-4,6-dicarboxylate + NADH + H+ (R04278, EC 1.1.1.312). Catalysed by 2-hydroxy-4-carboxymuconate semialdehyde hemiacetal dehydrogenase: G5S32_20230.
  2-Hydroxy-2-hydropyrone-4,6-dicarboxylate <=> 2-Pyrone-4,6-dicarboxylate. 2-Hydroxy-2-hydropyrone-4,6-dicarboxylate + NADP+ <=> 2-Pyrone-4,6-dicarboxylate + NADPH + H+ (R04279, EC 1.1.1.312). Catalysed by 2-hydroxy-4-carboxymuconate semialdehyde hemiacetal dehydrogenase: G5S32_20230.
  2,3,4,5-Tetrahydrodipicolinate <=> N-Succinyl-2-L-amino-6-oxoheptanedioate. Succinyl-CoA + 2,3,4,5-Tetrahydrodipicolinate + H2O <=> CoA + N-Succinyl-2-L-amino-6-oxoheptanedioate (R04365, EC 2.3.1.117). Catalysed by 2,3,4,5-tetrahydropyridine-2,6-dicarboxylate N-succinyltransferase: dapD (G5S32_11565).
  N-Succinyl-LL-2,6-diaminoheptanedioate <=> N-Succinyl-2-L-amino-6-oxoheptanedioate. N-Succinyl-LL-2,6-diaminoheptanedioate + 2-Oxoglutarate <=> N-Succinyl-2-L-amino-6-oxoheptanedioate + L-Glutamate (R04475, EC 2.6.1.17). Catalysed by acetylornithine/N-succinyldiaminopimelate aminotransferase: G5S32_01250.
  trans-3-Chloro-2-propene-1-ol <=> trans-3-Chloroallyl aldehyde. trans-3-Chloro-2-propene-1-ol + NAD+ <=> trans-3-Chloroallyl aldehyde + NADH + H+ (R05233, EC 1.1.1.1). Catalysed by acetaldehyde dehydrogenase / alcohol dehydrogenase: adhE.
  cis-3-Chloro-2-propene-1-ol <=> cis-3-Chloroallyl aldehyde. cis-3-Chloro-2-propene-1-ol + NAD+ <=> cis-3-Chloroallyl aldehyde + NADH + H+ (R05234, EC 1.1.1.1). Catalysed by acetaldehyde dehydrogenase / alcohol dehydrogenase: adhE.
  Benzoylacetyl-CoA <=> Benzoyl-CoA. Benzoylacetyl-CoA + CoA <=> Benzoyl-CoA + Acetyl-CoA (R05506, EC 2.3.1.16). Catalysed by acetyl-CoA acyltransferase: fadI, fadA.
  Lactoyl-CoA <=> (S)-Lactate. Lactoyl-CoA + Acetate <=> (S)-Lactate + Acetyl-CoA (R05508, EC 2.8.3.1). Catalysed by propionate CoA-transferase: G5S32_06400.
  Urea-1-carboxylate <=> CO2. Urea-1-carboxylate + H2O <=> 2 CO2 + 2 Ammonia (R00005, EC 3.5.1.54). Catalysed by allophanate hydrolase: atzF (G5S32_06710).
  D-Mannonate <=> 2-Dehydro-3-deoxy-D-gluconate. D-Mannonate <=> 2-Dehydro-3-deoxy-D-gluconate + H2O (R05606, EC 4.2.1.8). Catalysed by mannonate dehydratase: uxuA (G5S32_16025).
  1-Hydroxymethylnaphthalene <=> 1-Naphthaldehyde. 1-Hydroxymethylnaphthalene + NAD+ <=> 1-Naphthaldehyde + NADH + H+ (R06917, EC 1.1.1.1). Catalysed by acetaldehyde dehydrogenase / alcohol dehydrogenase: adhE.
  (2-Naphthyl)methanol <=> 2-Naphthaldehyde. (2-Naphthyl)methanol + NAD+ <=> 2-Naphthaldehyde + NADH + H+ (R06927, EC 1.1.1.1). Catalysed by acetaldehyde dehydrogenase / alcohol dehydrogenase: adhE.
  2-Phenylacetamide <=> Phenylacetic acid. 2-Phenylacetamide + H2O <=> Phenylacetic acid + Ammonia (R02540, EC 3.5.1.4). Catalysed by amidase: G5S32_06330.
  3-Hydroxy-5-oxohexanoate <=> 3-Hydroxy-5-oxohexanoyl-CoA. 3-Hydroxy-5-oxohexanoate + Acetyl-CoA <=> 3-Hydroxy-5-oxohexanoyl-CoA + Acetate (R07832, EC 2.8.3.8). Catalysed by acetate CoA/acetoacetate CoA-transferase alpha subunit: G5S32_06545, G5S32_20495; acetate CoA/acetoacetate CoA-transferase beta subunit: G5S32_06550.
  Benzamide <=> Benzoate. Benzamide + H2O <=> Benzoate + Ammonia (R05590, EC 3.5.1.4). Catalysed by amidase: G5S32_06330.
  3-O-Methylgallate <=> 2-Pyrone-4,6-dicarboxylate. 3-O-Methylgallate + Oxygen <=> 2-Pyrone-4,6-dicarboxylate + Methanol (R04280, EC 1.13.11.8). Catalysed by protocatechuate 4,5-dioxygenase, alpha chain: G5S32_20195; protocatechuate 4,5-dioxygenase, beta chain: G5S32_20190.
  Gallate <=> (1E)-4-Oxobut-1-ene-1,2,4-tricarboxylate. Gallate + Oxygen <=> (1E)-4-Oxobut-1-ene-1,2,4-tricarboxylate (R09565, EC 1.13.11.8). Catalysed by protocatechuate 4,5-dioxygenase, alpha chain: G5S32_20195; protocatechuate 4,5-dioxygenase, beta chain: G5S32_20190.
  3-O-Methylgallate <=> 4-Carboxy-2-hydroxy-6-methoxy-6-oxohexa-2,4-dienoate. 3-O-Methylgallate + Oxygen <=> 4-Carboxy-2-hydroxy-6-methoxy-6-oxohexa-2,4-dienoate (R09272, EC 1.13.11.8). Catalysed by protocatechuate 4,5-dioxygenase, alpha chain: G5S32_20195; protocatechuate 4,5-dioxygenase, beta chain: G5S32_20190.
  Oxamate <=> Ammonia + Oxalate. Oxamate + H2O <=> Oxalate + Ammonia (R11617, EC 3.5.1.126). Catalysed by oxamate amidohydrolase: G5S32_06335.
  3,24-Dioxocholest-4-en-26-oyl-CoA <=> 3-Oxochol-4-en-24-oyl-CoA. 3,24-Dioxocholest-4-en-26-oyl-CoA + CoA <=> 3-Oxochol-4-en-24-oyl-CoA + Propanoyl-CoA (R13467, EC 2.3.1.16). Catalysed by acetyl-CoA acyltransferase: fadI, fadA.
  3,22-Dioxochol-4-en-24-oyl-CoA <=> 3-Oxopregnene-20-carboxyl-CoA. 3,22-Dioxochol-4-en-24-oyl-CoA + CoA <=> 3-Oxopregnene-20-carboxyl-CoA + Acetyl-CoA (R13471, EC 2.3.1.16). Catalysed by acetyl-CoA acyltransferase: fadI, fadA.
  3-[(3aS,4S,5R,7aS)-5-Hydroxy-7a-methyl-1-oxooctahydro-1H-inden-4-yl]-3-oxopropanoyl-CoA <=> (3aS,4S,5R,7aS)-5-Hydroxy-7a-methyl-1-oxooctahydro-1H-indene-4-carboxyl-CoA + Acetyl-CoA. 3-[(3aS,4S,5R,7aS)-5-Hydroxy-7a-methyl-1-oxooctahydro-1H-inden-4-yl]-3-oxopropanoyl-CoA + CoA <=> (3aS,4S,5R,7aS)-5-Hydroxy-7a-methyl-1-oxooctahydro-1H-indene-4-carboxyl-CoA + Acetyl-CoA (R13479, EC 2.3.1.16). Catalysed by acetyl-CoA acyltransferase: fadI, fadA.
  9-Carboxy-6-methyl-3,7-dioxononanoyl-CoA <=> 7-Carboxy-4-methyl-5-oxoheptanoyl-CoA. 9-Carboxy-6-methyl-3,7-dioxononanoyl-CoA + CoA <=> 7-Carboxy-4-methyl-5-oxoheptanoyl-CoA + Acetyl-CoA (R13483, EC 2.3.1.16). Catalysed by acetyl-CoA acyltransferase: fadI, fadA.
  Guanidine <=> Carboxyguanidine. ATP + Guanidine + HCO3- <=> ADP + Orthophosphate + Carboxyguanidine (R13626, EC 6.3.4.26). Catalysed by urea/guanidine carboxylase: uca (G5S32_06705).

[Other genes on the map]
  kduI (G5S32_06250): 4-deoxy-L-threo-5-hexosulose-uronate ketol-isomerase [K01815; EC 5.3.1.17]
  torD (G5S32_08865): TorA specific chaperone [K03533]
  fdx (G5S32_03315): ferredoxin, 2Fe-2S [K04755]

[Modules complete in this genome]
  Pentose phosphate pathway, oxidative phase, glucose-6P => ribulose-5P (M00006)
  Pentose phosphate pathway, non-oxidative phase, fructose-6P => ribose-5P (M00007)
  Entner-Doudoroff pathway, glucose-6P => glyceraldehyde-3P + pyruvate (M00008)
  Assimilatory sulfate reduction, sulfate => H2S (M00176)
  Dissimilatory nitrate reduction, nitrate => ammonia (M00530)
  Phosphate acetyltransferase-acetate kinase pathway, acetyl-CoA => acetate (M00579)
  CAM (Crassulacean acid metabolism), dark (M00168)
  Nitrogen fixation, nitrogen => ammonia (M00175)
  Methylcitrate cycle (M00982)
